Histidine metabolism in Staphylococcus aureus subsp aureus RN4220
Subsystem of AGORA2 Staphylococcus aureus subsp aureus RN4220, a genome-scale metabolic model of Staphylococcus aureus subsp aureus RN4220, version 2.01. It holds 17 reactions and 16 genes.

reaction | equation | compartment | EC | gene rule | PMID
ATPPRT: ATP phosphoribosyltransferase | ATP + 5-Phospho-alpha-D-ribose 1-diphosphate → Diphosphate + 1-(5-Phosphoribosyl)-ATP | cytosol | 2.4.2.17 | 561307.5.2371_2.peg | -
PRATPP: phosphoribosyl-ATP pyrophosphatase | H2O + 1-(5-Phosphoribosyl)-ATP → H+ + Diphosphate + 1-(5-Phosphoribosyl)-AMP | cytosol | 3.6.1.31 | 561307.5.2363_5_4.peg | -
PRAMPC: phosphoribosyl-AMP cyclohydrolase | H2O + 1-(5-Phosphoribosyl)-AMP → 1-(5-Phosphoribosyl)-5-[(5-phosphoribosylamino)methylideneamino]imidazole-4-carboxamide | cytosol | 3.5.4.19 | 561307.5.2363_5_4.peg | -
PRMICI: 1-(5-phosphoribosyl)-5-[(5-phosphoribosylamino)methylideneamino)imidazole-4-carboxamide isomerase | 1-(5-Phosphoribosyl)-5-[(5-phosphoribosylamino)methylideneamino]imidazole-4-carboxamide ⇌ 5-[(5-phospho-1-deoxyribulos-1-ylamino)methylideneamino]-1-(5-phosphoribosyl)imidazole-4-carboxamide | cytosol | 5.3.1.16 | 561307.5.2365_6.peg | -
IG3PS: Imidazole-glycerol-3-phosphate synthase | L-glutamine + 5-[(5-phospho-1-deoxyribulos-1-ylamino)methylideneamino]-1-(5-phosphoribosyl)imidazole-4-carboxamide → 5-Amino-1-(5-Phospho-D-ribosyl)imidazole-4-carboxamide + D-erythro-1-(Imidazol-4-yl)glycerol 3-phosphate + L-glutamate + H+ | cytosol | 2.4.2.- | 561307.5.2366_7.peg | -
IGPDH: imidazoleglycerol-phosphate dehydratase | D-erythro-1-(Imidazol-4-yl)glycerol 3-phosphate → H2O + 3-(Imidazol-4-yl)-2-oxopropyl phosphate | cytosol | 4.2.1.19 | 561307.5.2367_8.peg | -
HSTPTr: Histidinol-phosphate aminotransferase (EC 2.6.1.9) | 2-Oxoglutarate + L-Histidinol phosphate ⇌ L-glutamate + 3-(Imidazol-4-yl)-2-oxopropyl phosphate | cytosol | 2.6.1.9 | GG5_RS0107285 and GG5_RS0113325 | -
HISTP: histidinol-phosphatase | H2O + L-Histidinol phosphate → L-Histidinol + phosphate | cytosol | 3.1.3.15 | - | -
HISTD: histidinol dehydrogenase | H2O + L-Histidinol + 2 NAD+ → 3 H+ + L-histidine + 2 NADH | cytosol | 1.1.1.23 | 561307.5.2369_15.peg | -
HISD: Histidase | L-histidine → Ammonium + Urocanate | cytosol | 4.3.1.3 | GG5_RS0113555 | -
URCN: Urocanase | H2O + Urocanate → 4-Imidazolone-5-propanoate | cytosol | 4.2.1.49 | GG5_RS0109440 | -
IZPN: Imidazolonepropionase | 4-Imidazolone-5-propanoate + H2O → N-Formimidoyl-L-glutamate + H+ | cytosol | 3.5.2.7 | GG5_RS0109435 | -
FGLU: formimidoylglutamase | N-Formimidoyl-L-glutamate + H2O + H+ → Formamide + L-glutamate | cytosol | 3.5.3.8 | GG5_RS0106595 | -
HISTDOX: L-histidinol:NAD+ oxidoreductase | L-Histidinol + NAD+ ⇌ H+ + L-Histidinal + NADH | cytosol | - | GG5_RS0113330 | -
HISTLOX: L-histidinal:NAD+ oxidoreductase | H2O + L-Histidinal + NAD+ → 2 H+ + L-histidine + NADH | cytosol | - | GG5_RS0113330 | -
IMACTD: Imidazole Acetaldeyde Dehydrogenase | H2O + imidazole-4-acetaldehyde + NAD+ → 2 H+ + imidazol-4-ylacetate + NADH | cytosol | 1.2.1.3 | GG5_RS0100750 or GG5_RS0111735 | -
INHINDH: iad[c] amidohydrolase | H2O + Indole-3-acetamide → indole-3-acetate + Ammonium | cytosol | 3.5.1.4 | GG5_RS0102500 | -

Genes: 561307.5.2371_2.peg, GG5_RS0106595, GG5_RS0113555, 561307.5.2369_15.peg, GG5_RS0113330, GG5_RS0107285, GG5_RS0113325, 561307.5.2366_7.peg, 561307.5.2367_8.peg, GG5_RS0100750, GG5_RS0111735, GG5_RS0102500, GG5_RS0109435, 561307.5.2363_5_4.peg, 561307.5.2365_6.peg, GG5_RS0109440